1124_or_mb1_mdr_rdr_dp_mb2_lib_bz_fix (JorgeAEP/JorgeEspejel_MasterThesis): NAD Metabolism
Organism: an organism or community that the file does not name
6 reactions and 7 genes.
The model file names no subsystems; reactions are grouped by the subsystem or pathway that their identifiers have in BiGG, VMH, KEGG or MetaCyc, so a group may be only a fragment of its pathway.

1. Deamino-NAD+ nucleotidohydrolase (DNADDP), EC 3.6.1.22, 3.6.1.9
   Deamino-NAD+ + H2O => AMP + 2 H+ + Nicotinate D-ribonucleotide  (cytosol)
   Genes: NDLJNA_01422

2. 5'-nucleotidase (NT5C), EC 3.1.3.-, 3.1.3.5
   H2O + Nicotinate D-ribonucleotide => Nicotinate D-ribonucleoside + Phosphate  (cytosol)
   Genes: NDLJNA_00329 or NDLJNA_01855

3. Nicotinate-mononucleotide adenylyltransferase (NADS2), EC 6.3.5.1
   ATP + Deamino-NAD+ + L-Glutamine + H2O => AMP + L-Glutamate + H+ + Nicotinamide adenine dinucleotide + Diphosphate  (cytosol)
   Genes: NDLJNA_00820 or NDLJNA_01476

4. Nicotinamide ribonucleotide phosphohydrolase (NMNHYD), EC 3.1.3.-, 3.1.3.5
   H2O + NMN => Phosphate + N Ribosylnicotinamide  (cytosol)
   Genes: NDLJNA_00329 or NDLJNA_01855

5. Purine nucleoside phosphorylase (PNP), EC 2.4.2.1
   Phosphate + N Ribosylnicotinamide <=> H+ + Nicotinamide + Alpha-D-Ribose 1-phosphate  (cytosol)
   Genes: NDLJNA_04530

6. NMN synthetase (NMNS), EC 2.4.2.12
   H+ + Nicotinamide + 5-Phospho-alpha-D-ribose 1-diphosphate => NMN + Diphosphate  (cytosol)
   Genes: NDLJNA_02508